Lactobacillus casei strain HZ-1 (Tjmoutinho/Lactobacillus): One carbon pool by folate
Organism: Lacticaseibacillus casei
11 reactions and 7 genes.
The model file names no subsystems; reactions are grouped by the subsystem or pathway that their identifiers have in BiGG, VMH, KEGG or MetaCyc, so a group may be only a fragment of its pathway.

reaction | equation | compartment | EC | gene rule | PMID
5-methyltetrahydrofolate:NADP+ oxidoreductase | NADP + 5-Methyltetrahydrofolate ⇌ NADPH + H+ + 5-10-Methylenetetrahydrofolate | cytosol | 1.5.1.20 | 1582__SBML_DOTYSBML_DOT__peg_._686 | -
5,10-methylenetetrahydrofolate:NADP+ oxidoreductase | NADP + 5-10-Methylenetetrahydrofolate ⇌ NADPH + 5-10-Methenyltetrahydrofolate | cytosol | 1.5.1.5 | 1582__SBML_DOTYSBML_DOT__peg_._1590 and 1582__SBML_DOTYSBML_DOT__peg_._1590 | -
5,10-Methenyltetrahydrofolate 5-hydrolase(decyclizing) | H2O + 5-10-Methenyltetrahydrofolate ⇌ H+ + 10-Formyltetrahydrofolate | cytosol | 3.5.4.9 | 1582__SBML_DOTYSBML_DOT__peg_._2213 or (1582__SBML_DOTYSBML_DOT__peg_._1590 and 1582__SBML_DOTYSBML_DOT__peg_._1590) | -
Formate:tetrahydrofolate ligase (ADP-forming) | ATP + Formate + Tetrahydrofolate ⇌ ADP + Phosphate + 10-Formyltetrahydrofolate | cytosol | 6.3.4.3 | 1582__SBML_DOTYSBML_DOT__peg_._2213 | -
rxn03005 | 2 H+ + Tetrahydrofolate + N-Formyl-GAR ⇌ H2O + 5-10-Methenyltetrahydrofolate + GAR | cytosol | 2.1.2.2 | 1582__SBML_DOTYSBML_DOT__peg_._147 | -
S-Aminomethyldihydrolipoylprotein:(6S)-tetrahydrofolate aminomethyltransferase (ammonia-forming) | H2O + 5-10-Methenyltetrahydrofolate ⇌ H+ + 5-Formyltetrahydrofolate | cytosol | 2.1.2.10 | 1582__SBML_DOTYSBML_DOT__peg_._147 | -
5-Formyltetrahydrofolate:L-glutamate N-formiminotransferase | L-Glutamate + 5-Formyltetrahydrofolate ⇌ H+ + Tetrahydrofolate + N-Formyl-L-glutamate | cytosol | 2.1.2.5 | 1582__SBML_DOTYSBML_DOT__peg_._1576 | -
5,6,7,8-Tetrahydrofolate:NADP+ oxidoreductase | NADP + Tetrahydrofolate ⇌ NADPH + H+ + Dihydrofolate | cytosol | 1.5.1.3 | 1582__SBML_DOTYSBML_DOT__peg_._2137 | -
Dihydrofolate:NADP+ oxidoreductase | NADP + Dihydrofolate ⇌ NADPH + H+ + Folate | cytosol | 1.5.1.3 | 1582__SBML_DOTYSBML_DOT__peg_._2137 | -
5-Formyltetrahydrofolate cyclo-ligase (ADP-forming) | ATP + 5-Formyltetrahydrofolate → ADP + Phosphate + 5-10-Methenyltetrahydrofolate | cytosol | 6.3.3.2 | 1582__SBML_DOTYSBML_DOT__peg_._806 | -
5-methyltetrahydrofolate:NAD+ oxidoreductase | NAD + 5-Methyltetrahydrofolate ⇌ NADH + H+ + 5-10-Methylenetetrahydrofolate | cytosol | 1.5.1.20 | 1582__SBML_DOTYSBML_DOT__peg_._686 | -